Sulfur cycle - Aphidius gifuensis
KEGG pathway agif01320
Organism: Aphidius gifuensis (Eukaryotes > Animals > Insects > Hymenoptera)
Projected from a reference pathway through KEGG orthologs, so not all of it need apply to this organism.
Class: Pathway map

Reactions:
* Sulfate => Adenylyl sulfate. ATP + Sulfate <=> Diphosphate + Adenylyl sulfate (R00529, EC 2.7.7.4). Catalysed by 3'-phosphoadenosine 5'-phosphosulfate synthase: Papss (122860408).
* Adenylyl sulfate => 3'-Phosphoadenylyl sulfate. ATP + Adenylyl sulfate <=> ADP + 3'-Phosphoadenylyl sulfate (R00509, EC 2.7.1.25). Catalysed by 3'-phosphoadenosine 5'-phosphosulfate synthase: Papss.
